A KEGG organism pathway
Organism: Thermaerobacter sp. FW80 (Prokaryotes > Bacteria > Clostridia > Thermaerobacter) (part 1 of 2)
Projected from a reference pathway through KEGG orthologs, so not all of it need apply to this organism.

Reaction sequence 1:
1) L-Aspartate <=> 4-Phospho-L-aspartate. ATP + L-Aspartate <=> ADP + 4-Phospho-L-aspartate (R00480, EC 2.7.2.4). Catalysed by aspartate kinase: E1B22_05550, dapG (E1B22_08845).
2) 4-Phospho-L-aspartate <=> L-Aspartate 4-semialdehyde. L-Aspartate 4-semialdehyde + Orthophosphate + NADP+ <=> 4-Phospho-L-aspartate + NADPH + H+ (R02291, EC 1.2.1.11). Catalysed by aspartate-semialdehyde dehydrogenase: E1B22_08840.
3) L-Aspartate 4-semialdehyde <=> (2S,4S)-4-Hydroxy-2,3,4,5-tetrahydrodipicolinate. L-Aspartate 4-semialdehyde + Pyruvate <=> (2S,4S)-4-Hydroxy-2,3,4,5-tetrahydrodipicolinate + H2O (R10147, EC 4.3.3.7). Catalysed by 4-hydroxy-tetrahydrodipicolinate synthase: dapA (E1B22_08850).
4) (2S,4S)-4-Hydroxy-2,3,4,5-tetrahydrodipicolinate <=> 2,3,4,5-Tetrahydrodipicolinate. 2,3,4,5-Tetrahydrodipicolinate + NAD+ + H2O <=> (2S,4S)-4-Hydroxy-2,3,4,5-tetrahydrodipicolinate + NADH + H+ (R04198, EC 1.17.1.8). Catalysed by 4-hydroxy-tetrahydrodipicolinate reductase: dapB (E1B22_08825). Alternatively: 2,3,4,5-Tetrahydrodipicolinate + NADP+ + H2O <=> (2S,4S)-4-Hydroxy-2,3,4,5-tetrahydrodipicolinate + NADPH + H+ (R04199, EC 1.17.1.8). Catalysed by 4-hydroxy-tetrahydrodipicolinate reductase: dapB.
5) 2,3,4,5-Tetrahydrodipicolinate <=> LL-2,6-Diaminoheptanedioate. LL-2,6-Diaminoheptanedioate + 2-Oxoglutarate <=> 2,3,4,5-Tetrahydrodipicolinate + L-Glutamate + H2O (R07613, EC 2.6.1.83). Catalysed by LL-diaminopimelate aminotransferase: E1B22_08225.
6) LL-2,6-Diaminoheptanedioate <=> meso-2,6-Diaminoheptanedioate (R02735, EC 5.1.1.7). Catalysed by diaminopimelate epimerase: E1B22_08220.
7) meso-2,6-Diaminoheptanedioate <=> L-Lysine. meso-2,6-Diaminoheptanedioate <=> L-Lysine + CO2 (R00451, EC 4.1.1.20). Catalysed by diaminopimelate decarboxylase: lysA (E1B22_12045).

Reaction sequence 2:
1) Acetyl-CoA + Oxaloacetate <=> Citrate. Citrate + CoA <=> Acetyl-CoA + H2O + Oxaloacetate (R00351, EC 2.3.3.1, 2.3.3.5). Catalysed by citrate synthase: mmgD (E1B22_01455), E1B22_10170.
2) Citrate <=> cis-Aconitate. Citrate <=> cis-Aconitate + H2O (R01325, EC 4.2.1.3). Catalysed by aconitate hydratase: E1B22_11940.
3) cis-Aconitate <=> Isocitrate. Isocitrate <=> cis-Aconitate + H2O (R01900, EC 4.2.1.3). Catalysed by aconitate hydratase: E1B22_11940.
4) Isocitrate <=> Glyoxylate. Isocitrate <=> Succinate + Glyoxylate (R00479, EC 4.1.3.1). Catalysed by isocitrate/methylisocitrate lyase: aceA (E1B22_00405).
5) Acetyl-CoA + Glyoxylate <=> (S)-Malate. (S)-Malate + CoA <=> Acetyl-CoA + H2O + Glyoxylate (R00472, EC 2.3.3.9). Catalysed by malate synthase: E1B22_10580.
6) (S)-Malate <=> Oxaloacetate. (S)-Malate + NAD+ <=> Oxaloacetate + NADH + H+ (R00342, EC 1.1.1.37). Catalysed by malate dehydrogenase: mdh (E1B22_09965).

Reaction sequence 3:
1) L-Aspartate <=> 4-Phospho-L-aspartate. Reaction R00480 (E1B22_05550, dapG), as in step 1 of reaction sequence 1.
2) 4-Phospho-L-aspartate <=> L-Aspartate 4-semialdehyde. Reaction R02291 (E1B22_08840), as in step 2 of reaction sequence 1.
3) L-Aspartate 4-semialdehyde <=> L-Homoserine. L-Homoserine + NAD+ <=> L-Aspartate 4-semialdehyde + NADH + H+ (R01773, EC 1.1.1.3). Catalysed by homoserine dehydrogenase: E1B22_10070. Alternatively: L-Homoserine + NADP+ <=> L-Aspartate 4-semialdehyde + NADPH + H+ (R01775, EC 1.1.1.3). Catalysed by homoserine dehydrogenase: E1B22_10070.
4) L-Homoserine <=> O-Phospho-L-homoserine. ATP + L-Homoserine <=> ADP + O-Phospho-L-homoserine (R01771, EC 2.7.1.39). Catalysed by homoserine kinase: thrB (E1B22_00185).
5) O-Phospho-L-homoserine <=> L-Threonine. O-Phospho-L-homoserine + H2O <=> L-Threonine + Orthophosphate (R01466, EC 4.2.3.1). Catalysed by threonine synthase: E1B22_00190.

Reaction sequence 4:
1) 3-Methyl-2-oxobutanoic acid + Acetyl-CoA <=> alpha-Isopropylmalate. alpha-Isopropylmalate + CoA <=> Acetyl-CoA + 3-Methyl-2-oxobutanoic acid + H2O (R01213, EC 2.3.3.13). Catalysed by 2-isopropylmalate synthase: E1B22_00420.
2) alpha-Isopropylmalate <=> (2R,3S)-3-Isopropylmalate. alpha-Isopropylmalate <=> 2-Isopropylmaleate + H2O (R03968, EC 4.2.1.33). Catalysed by 3-isopropylmalate/(R)-2-methylmalate dehydratase large subunit: leuC (E1B22_00425), E1B22_01020; 3-isopropylmalate/(R)-2-methylmalate dehydratase small subunit: leuD (E1B22_00430), E1B22_01015. Then: (2R,3S)-3-Isopropylmalate <=> 2-Isopropylmaleate + H2O (R04001, EC 4.2.1.33). Catalysed by 3-isopropylmalate/(R)-2-methylmalate dehydratase large subunit: leuC, E1B22_01020; 3-isopropylmalate/(R)-2-methylmalate dehydratase small subunit: leuD, E1B22_01015.
3) (2R,3S)-3-Isopropylmalate => 4-Methyl-2-oxopentanoate. (2R,3S)-3-Isopropylmalate + NAD+ <=> (2S)-2-Isopropyl-3-oxosuccinate + NADH + H+ (R04426, EC 1.1.1.85). Catalysed by 3-isopropylmalate dehydrogenase: leuB (E1B22_00435). Then: 4-Methyl-2-oxopentanoate + CO2 <=> (2S)-2-Isopropyl-3-oxosuccinate (R01652). Non-enzymatic.

Reaction sequence 5 (genes listed for only part of it):
1) GTP <=> 2,5-Diamino-6-(5-phospho-D-ribosylamino)pyrimidin-4(3H)-one. GTP + 4 H2O <=> Formate + 2,5-Diamino-6-(5-phospho-D-ribosylamino)pyrimidin-4(3H)-one + 2 Orthophosphate (R00425, EC 3.5.4.25). Catalysed by 3,4-dihydroxy 2-butanone 4-phosphate synthase / GTP cyclohydrolase II: ribB (E1B22_10720).
2) 2,5-Diamino-6-(5-phospho-D-ribosylamino)pyrimidin-4(3H)-one <=> 5-Amino-6-(5'-phosphoribosylamino)uracil. 2,5-Diamino-6-(5-phospho-D-ribosylamino)pyrimidin-4(3H)-one + H2O <=> 5-Amino-6-(5'-phosphoribosylamino)uracil + Ammonia (R03459, EC 3.5.4.26). Catalysed by diaminohydroxyphosphoribosylaminopyrimidine deaminase / 5-amino-6-(5-phosphoribosylamino)uracil reductase: ribD (E1B22_10725).
3) 5-Amino-6-(5'-phosphoribosylamino)uracil <=> 5-Amino-6-(5'-phospho-D-ribitylamino)uracil. 5-Amino-6-(5'-phospho-D-ribitylamino)uracil + NADP+ <=> 5-Amino-6-(5'-phosphoribosylamino)uracil + NADPH + H+ (R03458, EC 1.1.1.193). Catalysed by diaminohydroxyphosphoribosylaminopyrimidine deaminase / 5-amino-6-(5-phosphoribosylamino)uracil reductase: ribD.
4) 5-Amino-6-(5'-phospho-D-ribitylamino)uracil <=> 5-Amino-6-(1-D-ribitylamino)uracil. 5-Amino-6-(5'-phospho-D-ribitylamino)uracil + H2O <=> 5-Amino-6-(1-D-ribitylamino)uracil + Orthophosphate (R07280, EC 3.1.3.104). Catalysed by 5-amino-6-(5-phospho-D-ribitylamino)uracil phosphatase: E1B22_04475.
5) New starting compound: D-Ribulose 5-phosphate <=> L-3,4-Dihydroxybutan-2-one 4-phosphate. D-Ribulose 5-phosphate <=> L-3,4-Dihydroxybutan-2-one 4-phosphate + Formate (R07281, EC 4.1.99.12). Catalysed by 3,4-dihydroxy 2-butanone 4-phosphate synthase / GTP cyclohydrolase II: ribB.
6) 5-Amino-6-(1-D-ribitylamino)uracil + L-3,4-Dihydroxybutan-2-one 4-phosphate <=> 6,7-Dimethyl-8-(D-ribityl)lumazine. 5-Amino-6-(1-D-ribitylamino)uracil + L-3,4-Dihydroxybutan-2-one 4-phosphate <=> 6,7-Dimethyl-8-(D-ribityl)lumazine + 2 H2O + Orthophosphate (R04457, EC 2.5.1.78). Catalysed by 6,7-dimethyl-8-ribityllumazine synthase: E1B22_10715.
7) 6,7-Dimethyl-8-(D-ribityl)lumazine <=> Riboflavin. Reaction R00066. No gene is listed for this step.
8) Riboflavin <=> FMN. ATP + Riboflavin <=> ADP + FMN (R00549, EC 2.7.1.26). Catalysed by riboflavin kinase / FMN adenylyltransferase: E1B22_08790.
9) FMN <=> FAD. ATP + FMN <=> Diphosphate + FAD (R00161, EC 2.7.7.2). Catalysed by riboflavin kinase / FMN adenylyltransferase: E1B22_08790.

Reaction sequence 6 (genes listed for only part of it):
1) L-Glutamate <=> L-Glutamyl-tRNA(Glu). Reaction R05578. No gene is listed for this step.
2) L-Glutamyl-tRNA(Glu) <=> (S)-4-Amino-5-oxopentanoate. L-Glutamyl-tRNA(Glu) + NADPH + H+ <=> (S)-4-Amino-5-oxopentanoate + tRNA(Glu) + NADP+ (R04109, EC 1.2.1.70). Catalysed by glutamyl-tRNA reductase: E1B22_09940.
3) (S)-4-Amino-5-oxopentanoate <=> 5-Aminolevulinate. 5-Aminolevulinate <=> (S)-4-Amino-5-oxopentanoate (R02272, EC 5.4.3.8). Catalysed by glutamate-1-semialdehyde 2,1-aminomutase: hemL (E1B22_02980).
4) 5-Aminolevulinate <=> Porphobilinogen. 2 5-Aminolevulinate <=> Porphobilinogen + 2 H2O (R00036, EC 4.2.1.24). Catalysed by porphobilinogen synthase: hemB (E1B22_09920).
5) Porphobilinogen <=> Hydroxymethylbilane. 4 Porphobilinogen + H2O <=> Hydroxymethylbilane + 4 Ammonia (R00084, EC 2.5.1.61). Catalysed by hydroxymethylbilane synthase: hemC (E1B22_09930).
6) Hydroxymethylbilane <=> Uroporphyrinogen III. Hydroxymethylbilane <=> Uroporphyrinogen III + H2O (R03165, EC 4.2.1.75). Catalysed by uroporphyrinogen III methyltransferase / synthase: E1B22_09925.
7) Uroporphyrinogen III <=> Coproporphyrinogen III. Uroporphyrinogen III <=> Coproporphyrinogen III + 4 CO2 (R03197, EC 4.1.1.37). Catalysed by uroporphyrinogen decarboxylase: hemE (E1B22_05440).
8) Coproporphyrinogen III <=> Protoporphyrinogen IX. Reaction R03220 or R06895. No gene is listed for this step.
9) Protoporphyrinogen IX <=> Protoporphyrin. Protoporphyrinogen IX + 3 Oxygen <=> Protoporphyrin + 3 Hydrogen peroxide (R03222, EC 1.3.3.4). Catalysed by protoporphyrinogen/coproporphyrinogen III oxidase: hemG (E1B22_07410).
10) Protoporphyrin <=> Heme. Protoporphyrin + Fe2+ <=> Heme + 2 H+ (R00310, EC 4.98.1.1). Catalysed by protoporphyrin/coproporphyrin ferrochelatase: E1B22_07405.

Reaction sequence 7 (genes listed for only part of it):
1) 5-Phospho-alpha-D-ribose 1-diphosphate <=> 1-(5-Phospho-D-ribosyl)-ATP. 1-(5-Phospho-D-ribosyl)-ATP + Diphosphate <=> ATP + 5-Phospho-alpha-D-ribose 1-diphosphate (R01071, EC 2.4.2.17). Catalysed by ATP phosphoribosyltransferase: E1B22_06645; ATP phosphoribosyltransferase regulatory subunit: E1B22_06650.
2) 1-(5-Phospho-D-ribosyl)-ATP <=> Phosphoribosyl-AMP. 1-(5-Phospho-D-ribosyl)-ATP + H2O <=> Phosphoribosyl-AMP + Diphosphate (R04035, EC 3.6.1.31). Catalysed by phosphoribosyl-AMP cyclohydrolase / phosphoribosyl-ATP pyrophosphohydrolase: hisI (E1B22_06615).
3) Phosphoribosyl-AMP <=> 5-(5-Phospho-D-ribosylaminoformimino)-1-(5-phosphoribosyl)-imidazole-4-carboxamide. Phosphoribosyl-AMP + H2O <=> 5-(5-Phospho-D-ribosylaminoformimino)-1-(5-phosphoribosyl)-imidazole-4-carboxamide (R04037, EC 3.5.4.19). Catalysed by phosphoribosyl-AMP cyclohydrolase / phosphoribosyl-ATP pyrophosphohydrolase: hisI.
4) 5-(5-Phospho-D-ribosylaminoformimino)-1-(5-phosphoribosyl)-imidazole-4-carboxamide <=> N-(5'-Phospho-D-1'-ribulosylformimino)-5-amino-1-(5''-phospho-D-ribosyl)-4-imidazolecarboxamide (R04640, EC 5.3.1.16). Catalysed by phosphoribosylformimino-5-aminoimidazole carboxamide ribotide isomerase: E1B22_06625.
5) N-(5'-Phospho-D-1'-ribulosylformimino)-5-amino-1-(5''-phospho-D-ribosyl)-4-imidazolecarboxamide <=> D-erythro-1-(Imidazol-4-yl)glycerol 3-phosphate. N-(5'-Phospho-D-1'-ribulosylformimino)-5-amino-1-(5''-phospho-D-ribosyl)-4-imidazolecarboxamide + L-Glutamine <=> D-erythro-1-(Imidazol-4-yl)glycerol 3-phosphate + 1-(5'-Phosphoribosyl)-5-amino-4-imidazolecarboxamide + L-Glutamate (R04558, EC 4.3.2.10). Catalysed by imidazole glycerol-phosphate synthase subunit HisF: hisF (E1B22_06620).
6) D-erythro-1-(Imidazol-4-yl)glycerol 3-phosphate <=> 3-(Imidazol-4-yl)-2-oxopropyl phosphate. D-erythro-1-(Imidazol-4-yl)glycerol 3-phosphate <=> 3-(Imidazol-4-yl)-2-oxopropyl phosphate + H2O (R03457, EC 4.2.1.19). Catalysed by imidazoleglycerol-phosphate dehydratase: hisB (E1B22_06635).
7) 3-(Imidazol-4-yl)-2-oxopropyl phosphate <=> L-Histidinol phosphate. L-Histidinol phosphate + 2-Oxoglutarate <=> 3-(Imidazol-4-yl)-2-oxopropyl phosphate + L-Glutamate (R03243, EC 2.6.1.9). Catalysed by histidinol-phosphate aminotransferase: E1B22_12300, E1B22_12500.
8) L-Histidinol phosphate <=> L-Histidinol. Reaction R03013. No gene is listed for this step.
9) L-Histidinol <=> L-Histidinal. Reaction R03012. No gene is listed for this step.
10) L-Histidinal <=> L-Histidine. Reaction R01163. No gene is listed for this step.

Reaction sequence 8 (genes listed for only part of it):
1) Chorismate <=> Isochorismate (R01717, EC 5.4.4.2). Catalysed by menaquinone-specific isochorismate synthase: E1B22_11605.
2) Isochorismate <=> 2-Succinyl-5-enolpyruvyl-6-hydroxy-3-cyclohexene-1-carboxylate. Isochorismate + 2-Oxoglutarate <=> 2-Succinyl-5-enolpyruvyl-6-hydroxy-3-cyclohexene-1-carboxylate + CO2 (R08165, EC 2.2.1.9). Catalysed by 2-succinyl-5-enolpyruvyl-6-hydroxy-3-cyclohexene-1-carboxylate synthase: menH (E1B22_11590).
3) 2-Succinyl-5-enolpyruvyl-6-hydroxy-3-cyclohexene-1-carboxylate <=> (1R,6R)-6-Hydroxy-2-succinylcyclohexa-2,4-diene-1-carboxylate. Reaction R08166. No gene is listed for this step.
4) (1R,6R)-6-Hydroxy-2-succinylcyclohexa-2,4-diene-1-carboxylate <=> 2-Succinylbenzoate. 2-Succinylbenzoate + H2O <=> (1R,6R)-6-Hydroxy-2-succinylcyclohexa-2,4-diene-1-carboxylate (R04031, EC 4.2.1.113). Catalysed by o-succinylbenzoate synthase: menC (E1B22_05980).
5) 2-Succinylbenzoate <=> 2-Succinylbenzoyl-CoA. ATP + 2-Succinylbenzoate + CoA <=> AMP + Diphosphate + 2-Succinylbenzoyl-CoA (R04030, EC 6.2.1.26). Catalysed by o-succinylbenzoate---CoA ligase: menE (E1B22_11520).
6) 2-Succinylbenzoyl-CoA <=> 1,4-Dihydroxy-2-naphthoyl-CoA. 2-Succinylbenzoyl-CoA <=> 1,4-Dihydroxy-2-naphthoyl-CoA + H2O (R07263, EC 4.1.3.36). Catalysed by naphthoate synthase: menB (E1B22_11585).
7) 1,4-Dihydroxy-2-naphthoyl-CoA <=> 1,4-Dihydroxy-2-naphthoate. Reaction R07262. No gene is listed for this step.
8) 1,4-Dihydroxy-2-naphthoate + all-trans-Polyprenyl diphosphate <=> Demethylmenaquinol. all-trans-Polyprenyl diphosphate + 1,4-Dihydroxy-2-naphthoate <=> Demethylmenaquinol + Diphosphate + CO2 (R10757, EC 2.5.1.74). Catalysed by 1,4-dihydroxy-2-naphthoate polyprenyltransferase: menA (E1B22_11610).
9) Demethylmenaquinol <=> Menaquinol. Demethylmenaquinol + S-Adenosyl-L-methionine <=> Menaquinol + S-Adenosyl-L-homocysteine (R09736, EC 2.1.1.163). Catalysed by demethylmenaquinone methyltransferase / 2-methoxy-6-polyprenyl-1,4-benzoquinol methylase: E1B22_09945.

Reaction sequence 9 (genes listed for only part of it):
1) D-Glyceraldehyde 3-phosphate + Pyruvate <=> 1-Deoxy-D-xylulose 5-phosphate. Reaction R05636. No gene is listed for this step.
2) 1-Deoxy-D-xylulose 5-phosphate <=> 2-C-Methyl-D-erythritol 4-phosphate. 2-C-Methyl-D-erythritol 4-phosphate + NADP+ <=> 1-Deoxy-D-xylulose 5-phosphate + NADPH + H+ (R05688, EC 1.1.1.267). Catalysed by 1-deoxy-D-xylulose-5-phosphate reductoisomerase: E1B22_08720.
3) 2-C-Methyl-D-erythritol 4-phosphate <=> 4-(Cytidine 5'-diphospho)-2-C-methyl-D-erythritol. 2-C-Methyl-D-erythritol 4-phosphate + CTP <=> 4-(Cytidine 5'-diphospho)-2-C-methyl-D-erythritol + Diphosphate (R05633, EC 2.7.7.60). Catalysed by 2-C-methyl-D-erythritol 4-phosphate cytidylyltransferase / 2-C-methyl-D-erythritol 2,4-cyclodiphosphate synthase: E1B22_03370.
4) 4-(Cytidine 5'-diphospho)-2-C-methyl-D-erythritol <=> 2-Phospho-4-(cytidine 5'-diphospho)-2-C-methyl-D-erythritol. 4-(Cytidine 5'-diphospho)-2-C-methyl-D-erythritol + ATP <=> 2-Phospho-4-(cytidine 5'-diphospho)-2-C-methyl-D-erythritol + ADP (R05634, EC 2.7.1.148). Catalysed by 4-diphosphocytidyl-2-C-methyl-D-erythritol kinase: ispE (E1B22_03965).
5) 2-Phospho-4-(cytidine 5'-diphospho)-2-C-methyl-D-erythritol <=> 2-C-Methyl-D-erythritol 2,4-cyclodiphosphate. 2-Phospho-4-(cytidine 5'-diphospho)-2-C-methyl-D-erythritol <=> 2-C-Methyl-D-erythritol 2,4-cyclodiphosphate + CMP (R05637, EC 4.6.1.12). Catalysed by 2-C-methyl-D-erythritol 4-phosphate cytidylyltransferase / 2-C-methyl-D-erythritol 2,4-cyclodiphosphate synthase: E1B22_03370.
6) 2-C-Methyl-D-erythritol 2,4-cyclodiphosphate <=> 1-Hydroxy-2-methyl-2-butenyl 4-diphosphate. 2-C-Methyl-D-erythritol 2,4-cyclodiphosphate + 2 Reduced ferredoxin <=> 1-Hydroxy-2-methyl-2-butenyl 4-diphosphate + H2O + 2 Oxidized ferredoxin (R08689, EC 1.17.7.1). Catalysed by (E)-4-hydroxy-3-methylbut-2-enyl-diphosphate synthase: ispG (E1B22_08730). Alternatively: 1-Hydroxy-2-methyl-2-butenyl 4-diphosphate + H2O + Oxidized flavodoxin <=> 2-C-Methyl-D-erythritol 2,4-cyclodiphosphate + Reduced flavodoxin (R10859, EC 1.17.7.3). Catalysed by (E)-4-hydroxy-3-methylbut-2-enyl-diphosphate synthase: ispG.
7) 1-Hydroxy-2-methyl-2-butenyl 4-diphosphate <=> Isopentenyl diphosphate. 1-Hydroxy-2-methyl-2-butenyl 4-diphosphate + 2 Reduced ferredoxin + 2 H+ <=> Isopentenyl diphosphate + 2 Oxidized ferredoxin + H2O (R05884, EC 1.17.7.4). Catalysed by 4-hydroxy-3-methylbut-2-en-1-yl diphosphate reductase: E1B22_07385.
8) Isopentenyl diphosphate <=> Dimethylallyl diphosphate. Reaction R01123. No gene is listed for this step.

Reaction sequence 10 (genes listed for only part of it):
1) Phosphoenolpyruvate + D-Erythrose 4-phosphate <=> 2-Dehydro-3-deoxy-D-arabino-heptonate 7-phosphate. Reaction R01826. No gene is listed for this step.
2) 2-Dehydro-3-deoxy-D-arabino-heptonate 7-phosphate <=> 3-Dehydroquinate. 2-Dehydro-3-deoxy-D-arabino-heptonate 7-phosphate <=> 3-Dehydroquinate + Orthophosphate (R03083, EC 4.2.3.4). Catalysed by shikimate kinase / 3-dehydroquinate synthase: aroB (E1B22_04680).
3) 3-Dehydroquinate <=> 3-Dehydroshikimate. 3-Dehydroquinate <=> 3-Dehydroshikimate + H2O (R03084, EC 4.2.1.10). Catalysed by 3-dehydroquinate dehydratase II: aroQ (E1B22_04675).
4) 3-Dehydroshikimate <=> Shikimate. Shikimate + NADP+ <=> 3-Dehydroshikimate + NADPH + H+ (R02413, EC 1.1.1.25). Catalysed by shikimate dehydrogenase: E1B22_04690.
5) Shikimate <=> Shikimate 3-phosphate. ATP + Shikimate <=> ADP + Shikimate 3-phosphate (R02412, EC 2.7.1.71). Catalysed by shikimate kinase / 3-dehydroquinate synthase: aroB.
6) Shikimate 3-phosphate <=> 5-O-(1-Carboxyvinyl)-3-phosphoshikimate. Phosphoenolpyruvate + Shikimate 3-phosphate <=> Orthophosphate + 5-O-(1-Carboxyvinyl)-3-phosphoshikimate (R03460, EC 2.5.1.19). Catalysed by 3-phosphoshikimate 1-carboxyvinyltransferase: aroA (E1B22_04695).
7) 5-O-(1-Carboxyvinyl)-3-phosphoshikimate <=> Chorismate. Reaction R01714. No gene is listed for this step.

Reaction sequence 11 (genes listed for only part of it):
1) Chorismate <=> Anthranilate. Reaction R00985 or R00986. No gene is listed for this step.
2) Anthranilate <=> N-(5-Phospho-D-ribosyl)anthranilate. N-(5-Phospho-D-ribosyl)anthranilate + Diphosphate <=> Anthranilate + 5-Phospho-alpha-D-ribose 1-diphosphate (R01073, EC 2.4.2.18). Catalysed by anthranilate phosphoribosyltransferase: trpD (E1B22_10910).
3) N-(5-Phospho-D-ribosyl)anthranilate <=> 1-(2-Carboxyphenylamino)-1-deoxy-D-ribulose 5-phosphate (R03509, EC 5.3.1.24). Catalysed by phosphoribosylanthranilate isomerase: E1B22_10900.
4) 1-(2-Carboxyphenylamino)-1-deoxy-D-ribulose 5-phosphate <=> Indoleglycerol phosphate. 1-(2-Carboxyphenylamino)-1-deoxy-D-ribulose 5-phosphate <=> Indoleglycerol phosphate + CO2 + H2O (R03508, EC 4.1.1.48). Catalysed by indole-3-glycerol phosphate synthase: E1B22_10905.
5) Indoleglycerol phosphate <=> L-Tryptophan. L-Serine + Indoleglycerol phosphate <=> L-Tryptophan + D-Glyceraldehyde 3-phosphate + H2O (R02722, EC 4.2.1.20). Catalysed by tryptophan synthase alpha chain: E1B22_10890; tryptophan synthase beta chain: trpB (E1B22_10895); tryptophan synthase beta chain: E1B22_00925.

Reaction sequence 12 (genes listed for only part of it):
1) L-Valine <=> 3-Methyl-2-oxobutanoic acid. Reaction R01214. No gene is listed for this step.
2) 3-Methyl-2-oxobutanoic acid <=> 2-Dehydropantoate. 5,10-Methylenetetrahydrofolate + 3-Methyl-2-oxobutanoic acid + H2O <=> Tetrahydrofolate + 2-Dehydropantoate (R01226, EC 2.1.2.11). Catalysed by 3-methyl-2-oxobutanoate hydroxymethyltransferase: panB (E1B22_05485).
3) 2-Dehydropantoate <=> (R)-Pantoate. (R)-Pantoate + NADP+ <=> 2-Dehydropantoate + NADPH + H+ (R02472, EC 1.1.1.169). Catalysed by 2-dehydropantoate 2-reductase: E1B22_09200, E1B22_10350.
4) New starting compound: L-Aspartate <=> beta-Alanine. L-Aspartate <=> beta-Alanine + CO2 (R00489, EC 4.1.1.11). Catalysed by aspartate 1-decarboxylase: E1B22_07375.
5) (R)-Pantoate + beta-Alanine <=> Pantothenate. ATP + (R)-Pantoate + beta-Alanine <=> AMP + Diphosphate + Pantothenate (R02473, EC 6.3.2.1). Catalysed by pantoate--beta-alanine ligase: E1B22_05490.

Reaction sequence 13 (genes listed for only part of it):
1) Ammonia <=> L-Glutamine. ATP + L-Glutamate + Ammonia <=> ADP + Orthophosphate + L-Glutamine (R00253, EC 6.3.1.2). Catalysed by glutamine synthetase: E1B22_05910, glnA (E1B22_06805).
2) L-Glutamine <=> Carbamoyl phosphate. 2 ATP + L-Glutamine + HCO3- + H2O <=> 2 ADP + Orthophosphate + L-Glutamate + Carbamoyl phosphate (R00575, EC 6.3.5.5). Catalysed by carbamoyl-phosphate synthase large subunit: carB (E1B22_01760); carbamoyl-phosphate synthase small subunit: carA (E1B22_01765).
3) Carbamoyl phosphate <=> L-Citrulline. Carbamoyl phosphate + L-Ornithine <=> Orthophosphate + L-Citrulline (R01398, EC 2.1.3.3). Catalysed by ornithine carbamoyltransferase: argF (E1B22_06310).
4) L-Citrulline <=> N-(L-Arginino)succinate. Reaction R01954. No gene is listed for this step.
5) N-(L-Arginino)succinate <=> L-Arginine. N-(L-Arginino)succinate <=> Fumarate + L-Arginine (R01086, EC 4.3.2.1). Catalysed by argininosuccinate lyase: argH (E1B22_06325).
6) L-Arginine <=> CO2 + Ammonia. Reaction R13308. No gene is listed for this step.

Reaction sequence 14:
1) Chorismate <=> Prephenate (R01715, EC 5.4.99.5). Catalysed by chorismate mutase: aroH (E1B22_04710).
2) Prephenate <=> Phenylpyruvate. Prephenate <=> Phenylpyruvate + H2O + CO2 (R01373, EC 4.2.1.51). Catalysed by prephenate dehydratase: E1B22_00375.
3) Phenylpyruvate <=> L-Phenylalanine. L-Phenylalanine + 2-Oxoglutarate <=> Phenylpyruvate + L-Glutamate (R00694, EC 2.6.1.1, 2.6.1.9). Catalysed by aspartate aminotransferase: E1B22_05355; histidinol-phosphate aminotransferase: E1B22_12300, E1B22_12500.

Reaction sequence 15:
1) Dimethylallyl diphosphate + Isopentenyl diphosphate <=> Geranyl diphosphate. Dimethylallyl diphosphate + Isopentenyl diphosphate <=> Diphosphate + Geranyl diphosphate (R01658, EC 2.5.1.1). Catalysed by geranylgeranyl diphosphate synthase, type II: E1B22_09500.
2) Geranyl diphosphate + Isopentenyl diphosphate <=> trans,trans-Farnesyl diphosphate. Geranyl diphosphate + Isopentenyl diphosphate <=> Diphosphate + trans,trans-Farnesyl diphosphate (R02003, EC 2.5.1.10). Catalysed by geranylgeranyl diphosphate synthase, type II: E1B22_09500.
3) trans,trans-Farnesyl diphosphate + Isopentenyl diphosphate <=> Geranylgeranyl diphosphate. trans,trans-Farnesyl diphosphate + Isopentenyl diphosphate <=> Diphosphate + Geranylgeranyl diphosphate (R02061, EC 2.5.1.29). Catalysed by geranylgeranyl diphosphate synthase, type II: E1B22_09500.

Further reactions:
3-Oxo-OPC8-CoA <=> OPC6-CoA. OPC6-CoA + Acetyl-CoA <=> CoA + 3-Oxo-OPC8-CoA (R07891, EC 2.3.1.16). Catalysed by acetyl-CoA acyltransferase: E1B22_05620, E1B22_08165.
3-Oxo-OPC6-CoA <=> OPC4-CoA. OPC4-CoA + Acetyl-CoA <=> CoA + 3-Oxo-OPC6-CoA (R07895, EC 2.3.1.16). Catalysed by acetyl-CoA acyltransferase: E1B22_05620, E1B22_08165.
3-Oxo-OPC4-CoA <=> (+)-7-Isojasmonic acid CoA. (+)-7-Isojasmonic acid CoA + Acetyl-CoA <=> CoA + 3-Oxo-OPC4-CoA (R07899, EC 2.3.1.16). Catalysed by acetyl-CoA acyltransferase: E1B22_05620, E1B22_08165.
Acetyl-CoA <=> Acetoacetyl-CoA. 2 Acetyl-CoA <=> CoA + Acetoacetyl-CoA (R00238, EC 2.3.1.16, 2.3.1.9). Catalysed by acetyl-CoA C-acetyltransferase: E1B22_04975; acetyl-CoA acyltransferase: E1B22_05620, E1B22_08165.
Pyruvate <=> (S)-2-Acetolactate. (S)-2-Acetolactate + CO2 <=> 2 Pyruvate (R00226, EC 2.2.1.6). Catalysed by acetolactate synthase I/II/III large subunit: ilvB (E1B22_00445); acetolactate synthase I/III small subunit: ilvN (E1B22_00410).
(R)-2,3-Dihydroxy-3-methylbutanoate <=> 3-Methyl-2-oxobutanoic acid. (R)-2,3-Dihydroxy-3-methylbutanoate <=> 3-Methyl-2-oxobutanoic acid + H2O (R04441, EC 4.2.1.9). Catalysed by dihydroxy-acid dehydratase: ilvD (E1B22_00440).
2-Oxobutanoate <=> (S)-2-Aceto-2-hydroxybutanoate. Pyruvate + 2-Oxobutanoate <=> (S)-2-Aceto-2-hydroxybutanoate + CO2 (R08648, EC 2.2.1.6). Catalysed by acetolactate synthase I/II/III large subunit: ilvB; acetolactate synthase I/III small subunit: ilvN.
(R)-2,3-Dihydroxy-3-methylpentanoate <=> (S)-3-Methyl-2-oxopentanoic acid. (R)-2,3-Dihydroxy-3-methylpentanoate <=> (S)-3-Methyl-2-oxopentanoic acid + H2O (R05070, EC 4.2.1.9). Catalysed by dihydroxy-acid dehydratase: ilvD.
Glycolate + Oxygen <=> Glyoxylate + Hydrogen peroxide (R00475, EC 1.1.3.15). Catalysed by glycolate dehydrogenase FAD-binding subunit: E1B22_10600; glycolate dehydrogenase iron-sulfur subunit: E1B22_10595.
Glycine <=> L-Serine. 5,10-Methylenetetrahydrofolate + Glycine + H2O <=> Tetrahydrofolate + L-Serine (R00945, EC 2.1.2.1). Catalysed by glycine hydroxymethyltransferase: E1B22_07365.
Hydroxypyruvate <=> D-Glycerate. D-Glycerate + NAD+ <=> Hydroxypyruvate + NADH + H+ (R01388, EC 1.1.1.26). Catalysed by glyoxylate reductase: E1B22_04730.
Glycine <=> Ammonia. Glycine + Tetrahydrofolate + NAD+ <=> 5,10-Methylenetetrahydrofolate + Ammonia + CO2 + NADH + H+ (R01221, EC 1.4.1.27). Catalysed by glycine cleavage system P protein (glycine dehydrogenase) subunit 1: E1B22_09610; glycine cleavage system P protein (glycine dehydrogenase) subunit 2: E1B22_09605; dihydrolipoyl dehydrogenase: E1B22_00500, lpdA (E1B22_11865); glycine cleavage system T protein (aminomethyltransferase): gcvT (E1B22_09620); glycine cleavage system H protein: gcvH (E1B22_09615).
2-Methoxy-6-all-trans-polyprenyl-1,4-benzoquinol <=> 5-Methoxy-2-methyl-3-(all-trans-polyprenyl)benzene-1,4-diol. S-Adenosyl-L-methionine + 2-Methoxy-6-all-trans-polyprenyl-1,4-benzoquinol <=> S-Adenosyl-L-homocysteine + 5-Methoxy-2-methyl-3-(all-trans-polyprenyl)benzene-1,4-diol (R09737, EC 2.1.1.201). Catalysed by demethylmenaquinone methyltransferase / 2-methoxy-6-polyprenyl-1,4-benzoquinol methylase: E1B22_09945.
D-Fructose 6-phosphate <=> D-Mannose 6-phosphate. D-Mannose 6-phosphate <=> D-Fructose 6-phosphate (R00772, EC 5.3.1.8). Catalysed by glucose/mannose-6-phosphate isomerase: E1B22_05860.
Uroporphyrinogen III <=> Precorrin 2. 2 S-Adenosyl-L-methionine + Uroporphyrinogen III <=> 2 S-Adenosyl-L-homocysteine + Precorrin 2 (R03194, EC 2.1.1.107). Catalysed by uroporphyrin-III C-methyltransferase: cobA (E1B22_11655); uroporphyrinogen III methyltransferase / synthase: E1B22_09925.
Anthranilate <=> Anthraniloyl-CoA. ATP + Anthranilate + CoA <=> AMP + Diphosphate + Anthraniloyl-CoA (R00982, EC 6.2.1.32). Catalysed by 2-aminobenzoate-CoA ligase: E1B22_00625.
Anthraniloyl-CoA <=> 2-Methylquinolin-4-ol. Anthraniloyl-CoA + 2 Malonyl-CoA <=> 2-Methylquinolin-4-ol + 3 CO2 + 3 CoA (R12049, EC 2.3.1.-). Catalysed by acyl carrier protein: acpP (E1B22_08410).
Indoleglycerol phosphate <=> Indole. Indoleglycerol phosphate <=> Indole + D-Glyceraldehyde 3-phosphate (R02340, EC 4.2.1.20). Catalysed by tryptophan synthase alpha chain: E1B22_10890; tryptophan synthase beta chain: trpB; tryptophan synthase beta chain: E1B22_00925.
L-Methionine <=> S-Adenosyl-L-methionine. Orthophosphate + Diphosphate + S-Adenosyl-L-methionine <=> ATP + L-Methionine + H2O (R00177, EC 2.5.1.6). Catalysed by S-adenosylmethionine synthetase: E1B22_04505.
(S)-beta-Tyrosyl-[pcp] <=> (S)-3-Chloro-beta-tyrosyl-[pcp]. (S)-beta-Tyrosyl-[pcp] + FADH2 + Cl- + Oxygen + H+ <=> (S)-3-Chloro-beta-tyrosyl-[pcp] + FAD + 2 H2O (R11368, EC 1.14.19.-). Catalysed by flavin reductase: E1B22_04080.
(R)-2-Aza-beta-tyrosyl-[pcp] <=> (R)-2-Aza-3-chloro-beta-tyrosyl-[pcp]. (R)-2-Aza-beta-tyrosyl-[pcp] + FADH2 + Cl- + Oxygen + H+ <=> (R)-2-Aza-3-chloro-beta-tyrosyl-[pcp] + FAD + 2 H2O (R11393, EC 1.14.19.-). Catalysed by flavin reductase: E1B22_04080.
L-Arogenate <=> L-Phenylalanine. L-Arogenate <=> L-Phenylalanine + H2O + CO2 (R00691, EC 4.2.1.51). Catalysed by prephenate dehydratase: E1B22_00375.

Name of this pathway: Biosynthesis of secondary metabolites - Thermaerobacter sp. FW80
KEGG pathway thef01110
Class: Pathway map
